Peptide metabolism in Faecalibacterium prausnitzii
Subsystem of Faecalibacterium prausnitzii A2 165 (maitevs/proyecto_redes), a genome-scale metabolic model of Faecalibacterium prausnitzii. It holds 15 reactions and 1 gene.
The model file names no subsystems; reactions are grouped by the subsystem or pathway that their identifiers have in BiGG, VMH, KEGG or MetaCyc, so a group may be only a fragment of its pathway.

1. Hydrolysis of L-alanyl-L-aspartate
   L-alanyl-L-aspartate + Water ⇌ L-alanine + L-aspartate  (cytosol)
   Genes: g_1372_peg_1453

2. Hydrolysis of L-alanyl-L-glutamine
   L-alanyl-L-glutamine + Water ⇌ L-alanine + L-glutamine  (cytosol)
   Genes: g_1372_peg_1453

3. Hydrolysis of L-alanyl-L-glutamate
   L-alanyl-L-glutamate + Water ⇌ L-alanine + L-glutamate  (cytosol)
   Genes: g_1372_peg_1453

4. Hydrolysis of L-alanylglycine
   L-alanylglycine + Water ⇌ L-alanine + Glycine  (cytosol)
   Genes: g_1372_peg_1453

5. Hydrolysis of L-alanyl-L-histidine
   L-alanyl-L-histidine + Water ⇌ L-alanine + L-histidine  (cytosol)
   Genes: g_1372_peg_1453

6. Hydrolysis of L-alanyl-L-leucine
   L-alanyl-L-leucine + Water ⇌ L-alanine + L-leucine  (cytosol)
   Genes: g_1372_peg_1453

7. Hydrolysis of L-alanyl-L-threonine
   L-alanyl-L-threonine + Water ⇌ L-alanine + L-threonine  (cytosol)
   Genes: g_1372_peg_1453

8. Hydrolysis of L-methionyl-L-alanine
   Water + L-methionyl-L-alanine ⇌ L-alanine + L-methionine  (cytosol)
   Genes: g_1372_peg_1453

9. Hydrolysis of Glycyl-L-methionine
   Glycyl-L-methionine + Water ⇌ Glycine + L-methionine  (cytosol)
   Genes: g_1372_peg_1453

10. Hydrolysis of Glycyl-L-asparagine
   Glycyl-L-asparagine + Water ⇌ L-asparagine + Glycine  (cytosol)
   Genes: g_1372_peg_1453

11. Hydrolysis of Glycyl-L-aspartate
   Glycyl-L-aspartate + Water ⇌ L-aspartate + Glycine  (cytosol)
   Genes: g_1372_peg_1453

12. Hydrolysis of Glycyl-L-glutamine
   Glycyl-L-glutamine + Water ⇌ L-glutamine + Glycine  (cytosol)
   Genes: g_1372_peg_1453

13. Hydrolysis of Glycyl-L-glutamate
   Glycyl-L-glutamate + Water ⇌ L-glutamate + Glycine  (cytosol)
   Genes: g_1372_peg_1453

14. Hydrolysis of Glycyl-L-tyrosine
   Glycyl-L-tyrosine + Water ⇌ Glycine + L-tyrosine  (cytosol)
   Genes: g_1372_peg_1453

15. Gly-Cys aminopeptidase
   Gly-Cys + Water → L-cysteine + Glycine  (cytosol)
   Genes: g_1372_peg_1453